One subsystem of matlab_r5 (LabFisUFV/lista-GEM), a genome-scale metabolic model of Rhodotorula toruloides: 35 reactions and 11 genes.

- 2 acetyl-CoA -> acetoacetyl-CoA + CoA in the cytoplasm. acetyl-CoA C-acetyltransferase (EC 2.3.1.9), encoded by RHTO_02048. Included by getModelFromHomology
- acetoacetyl-CoA + acetyl-CoA + H2O -> 3-hydroxy-3-methylglutaryl-CoA + CoA + H+ in the cytoplasm. hydroxymethylglutaryl CoA synthase (EC 2.3.3.10), encoded by RHTO_02305. Included by getModelFromHomology
- 3-hydroxy-3-methylglutaryl-CoA + 2 H+ + 2 NADPH -> (R)-mevalonate + CoA + 2 NADP(+) in the cytoplasm. hydroxymethylglutaryl CoA reductase (EC 1.1.1.34), encoded by RHTO_04045. Included by getModelFromHomology
- (R)-mevalonate + ATP -> (R)-5-phosphomevalonic acid + ADP + H+ in the cytoplasm. mevalonate kinase (atp) (EC 2.7.1.36), encoded by RHTO_02122. Identified by MENECO to produce biomass components
- (R)-5-phosphomevalonic acid + ATP -> (R)-5-diphosphomevalonic acid + ADP in the cytoplasm. phosphomevalonate kinase (EC 2.7.4.2), encoded by RHTO_02073. Included by getModelFromHomology
- (R)-5-diphosphomevalonic acid + ATP -> ADP + CO2 + isopentenyl diphosphate + phosphate in the cytoplasm. mevalonate pyrophoshate decarboxylase (EC 4.1.1.33), encoded by RHTO_06005. Included by getModelFromHomology
- isopentenyl diphosphate + prenyl diphosphate(3-) -> diphosphate + geranyl diphosphate in the cytoplasm. dimethylallyltranstransferase (EC 2.5.1.1, 2.5.1.10), encoded by RHTO_01660. Included by getModelFromHomology
- geranyl diphosphate + isopentenyl diphosphate -> farnesyl diphosphate + diphosphate in the cytoplasm. geranyltranstransferase (EC 2.5.1.1, 2.5.1.10), encoded by RHTO_01660. Included by getModelFromHomology
- farnesyl diphosphate + isopentenyl diphosphate -> geranylgeranyl diphosphate + diphosphate in the cytoplasm. farnesyltranstransferase (EC 2.5.1.-, 2.5.1.1, 2.5.1.10, 2.5.1.29), encoded by RHTO_02504. Included by getModelFromHomology
- isopentenyl diphosphate <-> prenyl diphosphate(3-) in the cytoplasm. isopentenyl-diphosphate D-isomerase (EC 5.3.3.2), encoded by RHTO_05138. Included by getModelFromHomology
- (R)-mevalonate + CTP -> (R)-5-phosphomevalonic acid + CDP + H+ in the cytoplasm. mevalonate kinase (ctp) (EC 2.7.1.36), encoded by RHTO_02122. Identified by MENECO to produce biomass components
- (R)-mevalonate + GTP -> (R)-5-phosphomevalonic acid + GDP + H+ in the cytoplasm. mevalonate kinase (gtp) (EC 2.7.1.36), encoded by RHTO_02122. Identified by MENECO to produce biomass components
- (R)-mevalonate + UTP -> (R)-5-phosphomevalonic acid + H+ + UDP in the cytoplasm. mevalonate kinase (UTP) (EC 2.7.1.36), encoded by RHTO_02122. Identified by MENECO to produce biomass components
- 2 acetyl-CoA -> acetoacetyl-CoA + CoA in the mitochondrion. acetyl-CoA C-acetyltransferase (EC 2.3.1.9), encoded by RHTO_02048. Included by getModelFromHomology
- acetoacetyl-CoA + acetyl-CoA + H2O -> 3-hydroxy-3-methylglutaryl-CoA + CoA + H+ in the mitochondrion. hydroxymethylglutaryl CoA synthase (EC 2.3.3.10), encoded by RHTO_02305. Included by getModelFromHomology
- farnesyl diphosphate + isopentenyl diphosphate -> diphosphate + geranylgeranyl diphosphate in the lipid particle. cis-prenyltransferase step 01 (EC 2.5.1.87), encoded by RHTO_05050. Included by getModelFromHomology
- geranylgeranyl diphosphate + isopentenyl diphosphate -> diphosphate + pentaprenyl diphosphate in the lipid particle. cis-prenyltransferase step 02 (EC 2.5.1.87), encoded by RHTO_05050. Included by getModelFromHomology
- isopentenyl diphosphate + pentaprenyl diphosphate -> diphosphate + hexaprenyl diphosphate in the lipid particle. cis-prenyltransferase step 03 (EC 2.5.1.87), encoded by RHTO_05050. Included by getModelFromHomology
- hexaprenyl diphosphate + isopentenyl diphosphate -> diphosphate + heptaprenyl diphosphate in the lipid particle. cis-prenyltransferase step 04 (EC 2.5.1.87), encoded by RHTO_05050. Included by getModelFromHomology
- heptaprenyl diphosphate + isopentenyl diphosphate -> diphosphate + octaprenyl diphosphate in the lipid particle. cis-prenyltransferase step 05 (EC 2.5.1.87), encoded by RHTO_05050. Included by getModelFromHomology
- isopentenyl diphosphate + octaprenyl diphosphate -> diphosphate + nonaprenyl diphosphate in the lipid particle. cis-prenyltransferase step 06 (EC 2.5.1.87), encoded by RHTO_05050. Included by getModelFromHomology
- isopentenyl diphosphate + nonaprenyl diphosphate -> decaprenyl diphosphate + diphosphate in the lipid particle. cis-prenyltransferase step 07 (EC 2.5.1.87), encoded by RHTO_05050. Included by getModelFromHomology
- decaprenyl diphosphate + isopentenyl diphosphate -> diphosphate + undecaprenyl diphosphate in the lipid particle. cis-prenyltransferase step 08 (EC 2.5.1.87), encoded by RHTO_05050. Included by getModelFromHomology
- isopentenyl diphosphate + undecaprenyl diphosphate -> diphosphate + dodecaprenyl diphosphate in the lipid particle. cis-prenyltransferase step 09 (EC 2.5.1.87), encoded by RHTO_05050. Included by getModelFromHomology
- dodecaprenyl diphosphate + isopentenyl diphosphate -> diphosphate + tridecaprenyl diphosphate in the lipid particle. cis-prenyltransferase step 10 (EC 2.5.1.87), encoded by RHTO_05050. Included by getModelFromHomology
- isopentenyl diphosphate + tridecaprenyl diphosphate -> diphosphate + tetradecaprenyl diphosphate in the lipid particle. cis-prenyltransferase step 11 (EC 2.5.1.87), encoded by RHTO_05050. Included by getModelFromHomology
- isopentenyl diphosphate + tetradecaprenyl diphosphate -> diphosphate + pentadecaprenyl diphosphate in the lipid particle. cis-prenyltransferase step 12 (EC 2.5.1.87), encoded by RHTO_05050. Included by getModelFromHomology
- isopentenyl diphosphate + pentadecaprenyl diphosphate -> diphosphate + hexadecaprenyl diphosphate in the lipid particle. cis-prenyltransferase step 13 (EC 2.5.1.87), encoded by RHTO_05050. Included by getModelFromHomology
- hexadecaprenyl diphosphate + isopentenyl diphosphate <-> diphosphate + heptadecaprenyl diphosphate in the lipid particle. cis-prenyltransferase step 14 (EC 2.5.1.87), encoded by RHTO_05050. Included by getModelFromHomology
- heptadecaprenyl diphosphate + isopentenyl diphosphate <-> diphosphate + octadecaprenyl diphosphate in the lipid particle. cis-prenyltransferase step 15 (EC 2.5.1.87), encoded by RHTO_05050. Included by getModelFromHomology
- isopentenyl diphosphate + octadecaprenyl diphosphate -> diphosphate + nonadecaprenyl diphosphate in the lipid particle. cis-prenyltransferase step 16 (EC 2.5.1.87), encoded by RHTO_05050. Included by getModelFromHomology
- isopentenyl diphosphate + nonadecaprenyl diphosphate -> diphosphate + icosaprenyl diphosphate in the lipid particle. cis-prenyltransferase step 17 (EC 2.5.1.87), encoded by RHTO_05050. Included by getModelFromHomology
- icosaprenyl diphosphate + isopentenyl diphosphate -> diphosphate + henicosaprenyl diphosphate in the lipid particle. cis-prenyltransferase step 18 (EC 2.5.1.87), encoded by RHTO_05050. Included by getModelFromHomology
- henicosaprenyl diphosphate + isopentenyl diphosphate -> diphosphate + docosaprenyl diphosphate in the lipid particle. cis-prenyltransferase step 19 (EC 2.5.1.87), encoded by RHTO_05050. Included by getModelFromHomology
- isopentenyl diphosphate + pentaprenyl diphosphate -> diphosphate + hexaprenyl diphosphate in the mitochondrion. trans-pentaprenyltranstransferase (EC 2.5.1.-), encoded by RHTO_00464. Included by getModelFromHomology

Genes: RHTO_02048, RHTO_05050, RHTO_01660, RHTO_02504, RHTO_04045, RHTO_02305, RHTO_05138, RHTO_02122, RHTO_06005, RHTO_02073, RHTO_00464

Subsystem: Terpenoid backbone biosynthesis